One subsystem of Path2Models BMID000000140408, a genome-scale metabolic model of Salmonella enterica subsp. enterica serovar Paratyphi B: 20 reactions and 26 genes.
The model assigns no subsystems; reactions are grouped by the KEGG pathway of their KEGG reaction, so a group may be only a fragment of its pathway. Arrows are two-way because the pipeline did not curate directions.

1. L-Valine:2-oxoglutarate aminotransferase, EC 2.6.1.42
   L-valine + 2-oxopentanedioic acid <=> 3-methyl-2-oxobutanoic acid + L-glutamate  (intracellular)
   Genes: spq:SPAB_04848 or spq:SPAB_00645 or spq:SPAB_04555
   Evidence: PMID 9847135

2. 5,10-Methylenetetrahydrofolate:3-methyl-2-oxobutanoate hydroxymethyltransferase, EC 2.1.2.11
   N-{4-[(6aR)-3-amino-1-oxo-1,2,5,6,6a,7-hexahydroimidazo[1,5-f]pteridin-8(9H)-yl]benzoyl}-L-glutamate + 3-methyl-2-oxobutanoic acid + H2O <=> N-[4-({[(6S)-2-amino-4-oxo-3,4,5,6,7,8-hexahydropteridin-6-yl]methyl}amino)benzoyl]-L-glutamate + 4-hydroxy-3,3-dimethyl-2-oxobutanoic acid  (intracellular)
   Genes: spq:SPAB_00225 or GCXI-403
   Evidence: PMID 9847135

3. (R)-Pantoate:NADP+ 2-oxidoreductase, EC 1.1.1.169
   (R)-pantoate + 2'-O-phosphonatoadenosine 5'-{3-[1-(3-carbamoylpyridinio)-1,4-anhydro-D-ribitol-5-yl] diphosphate} <=> 4-hydroxy-3,3-dimethyl-2-oxobutanoic acid + 2'-O-phosphonatoadenosine 5'-{3-[1-(3-carbamoyl-1,4-dihydropyridin-1-yl)-1,4-anhydro-D-ribitol-5-yl] diphosphate} + H(+)  (intracellular)
   Genes: spq:SPAB_00353 or spq:SPAB_03148 or GCXI-530
   Evidence: PMID 9847135

4. 2,3-Dihydroxy-3-methylbutanoate:NADP+ oxidoreductase (isomerizing), EC 1.1.1.86
   2-hydroxy-2-methyl-3-oxobutanoate + 2'-O-phosphonatoadenosine 5'-{3-[1-(3-carbamoyl-1,4-dihydropyridin-1-yl)-1,4-anhydro-D-ribitol-5-yl] diphosphate} + H(+) <=> 2,3-dihydroxy-3-methylbutanoate + 2'-O-phosphonatoadenosine 5'-{3-[1-(3-carbamoylpyridinio)-1,4-anhydro-D-ribitol-5-yl] diphosphate}  (intracellular)
   Genes: spq:SPAB_04854
   Evidence: PMID 9847135

5. 2,3-Dihydroxy-3-methylbutanoate hydro-lyase, EC 4.2.1.9
   2,3-dihydroxy-3-methylbutanoate <=> 3-methyl-2-oxobutanoic acid + H2O  (intracellular)
   Genes: spq:SPAB_04386 or spq:SPAB_04849 or GCXI-5016
   Evidence: PMID 9847135

6. ATP:pantothenate 4'-phosphotransferase, EC 2.7.1.34
   ATP(3-) + (R)-pantetheine <=> adenosine 5'-(trihydrogen diphosphate) + pantetheine 4'-phosphate + protium(1+)  (intracellular)
   Genes: spq:SPAB_05126
   Evidence: PMID 9847135

7. ATP:dephospho-CoA 3'-phosphotransferase, EC 2.7.1.24
   ATP(3-) + adenosine 5'-{3-[(3R)-3-hydroxy-2,2-dimethyl-4-oxo-4-({3-oxo-3-[(2-sulfanylethyl)amino]propyl}amino)butyl] diphosphate} <=> adenosine 5'-(trihydrogen diphosphate) + 3'-phosphonatoadenosine 5'-{3-[(3R)-3-hydroxy-2,2-dimethyl-4-oxo-4-({3-oxo-3-[(2-sulfanylethyl)amino]propyl}amino)butyl] diphosphate} + protium(1+)  (intracellular)
   Genes: spq:SPAB_00175
   Evidence: PMID 9847135

8. ATP:pantothenate 4'-phosphotransferase, EC 2.7.1.33
   ATP(3-) + N-[(R)-pantothenoyl]-L-cysteine <=> adenosine 5'-(trihydrogen diphosphate) + N-{N-[(2R)-2-hydroxy-3,3-dimethyl-4-phosphonatooxybutanoyl]-beta-alanyl}-L-cysteinate + protium(1+)  (intracellular)
   Genes: spq:SPAB_05126
   Evidence: PMID 9847135

9. ATP:pantothenate 4'-phosphotransferase, EC 2.7.1.33
   ATP(3-) + (R)-pantothenic acid <=> adenosine 5'-(trihydrogen diphosphate) + 3-[(2R)-2-hydroxy-3,3-dimethyl-4-(phosphonooxy)butanamido]propanoic acid + protium(1+)  (intracellular)
   Genes: spq:SPAB_05126
   Evidence: PMID 9847135

10. (R)-4'-Phosphopantothenate:L-cysteine ligase, EC 6.3.2.5
   ATP(3-) + 3-[(2R)-2-hydroxy-3,3-dimethyl-4-(phosphonooxy)butanamido]propanoic acid + L-cysteine <=> 5'-O-phosphonatoadenosine + diphosphate + N-{N-[(2R)-2-hydroxy-3,3-dimethyl-4-phosphonatooxybutanoyl]-beta-alanyl}-L-cysteinate + 2 protium(1+)  (intracellular)
   Genes: spq:SPAB_04628
   Evidence: PMID 9847135

11. (R)-Pantoate:beta-alanine ligase (AMP-forming), EC 6.3.2.1
   ATP(3-) + (R)-pantoate + beta-alanine <=> 5'-O-phosphonatoadenosine + diphosphate + (R)-pantothenic acid + 2 protium(1+)  (intracellular)
   Genes: spq:SPAB_00223
   Evidence: PMID 9847135

12. Dephospho-CoA nucleotidohydrolase, EC 3.6.1.9
   adenosine 5'-{3-[(3R)-3-hydroxy-2,2-dimethyl-4-oxo-4-({3-oxo-3-[(2-sulfanylethyl)amino]propyl}amino)butyl] diphosphate} + H2O <=> pantetheine 4'-phosphate + 5'-O-phosphonatoadenosine + 2 protium(1+)  (intracellular)
   Genes: spq:SPAB_04624
   Evidence: PMID 9847135

13. [Acyl-carrier-protein] 4'-pantetheine-phosphohydrolase, EC 3.1.4.14
   holo-[acyl-carrier protein] + H2O <=> pantetheine 4'-phosphate + Apo-[acyl-carrier-protein]  (intracellular)
   Genes: spq:SPAB_03184
   Evidence: PMID 9847135

14. N-[(R)-4'-Phosphopantothenoyl]-L-cysteine carboxy-lyase, EC 4.1.1.36
   N-{N-[(2R)-2-hydroxy-3,3-dimethyl-4-phosphonatooxybutanoyl]-beta-alanyl}-L-cysteinate + protium(1+) <=> pantetheine 4'-phosphate + dioxidocarbon  (intracellular)
   Genes: spq:SPAB_04628
   Evidence: PMID 9847135

15. L-aspartate 1-carboxy-lyase (beta-alanine-forming), EC 4.1.1.15
   L-aspartate + protium(1+) <=> beta-alanine + dioxidocarbon  (intracellular)
   Genes: spq:SPAB_00222
   Evidence: PMID 9847135

16. pyruvate:pyruvate acetaldehydetransferase (decarboxylating), EC 2.2.1.6
   2 pyruvate + protium(1+) <=> 2-hydroxy-2-methyl-3-oxobutanoate + dioxidocarbon  (intracellular)
   Genes: spq:SPAB_00147 or spq:SPAB_00148 or spq:SPAB_04717 or spq:SPAB_04719 or spq:SPAB_04846 or spq:SPAB_04847
   Evidence: PMID 9847135

17. Pantothenate amidohydrolase, EC 3.5.1.22
   (R)-pantothenic acid + H2O <=> (R)-pantoate + beta-alanine  (intracellular)
   Genes: spq:SPAB_00223
   Evidence: PMID 9847135

18. ATP:pantetheine-4'-phosphate adenylyltransferase, EC 2.7.7.3
   ATP(3-) + pantetheine 4'-phosphate <=> diphosphate + adenosine 5'-{3-[(3R)-3-hydroxy-2,2-dimethyl-4-oxo-4-({3-oxo-3-[(2-sulfanylethyl)amino]propyl}amino)butyl] diphosphate}  (intracellular)
   Genes: spq:SPAB_04624
   Evidence: PMID 9847135

19. CoA:apo-[acyl-carrier-protein] pantetheinephosphotransferase, EC 2.7.8.7
   3'-phosphonatoadenosine 5'-{3-[(3R)-3-hydroxy-2,2-dimethyl-4-oxo-4-({3-oxo-3-[(2-sulfanylethyl)amino]propyl}amino)butyl] diphosphate} + Apo-[acyl-carrier-protein] <=> adenosine 3',5'-diphosphate + holo-[acyl-carrier protein]  (intracellular)
   Genes: spq:SPAB_00349
   Evidence: PMID 9847135

20. (R)-4'-Phosphopantothenate:L-cysteine ligase, EC 6.3.2.5
   5'-O-[({[(hydroxyphosphinato)oxy]phosphinato}oxy)phosphinato]cytidine + 3-[(2R)-2-hydroxy-3,3-dimethyl-4-(phosphonooxy)butanamido]propanoic acid + L-cysteine <=> 5'-O-phosphonatocytidine + diphosphate + N-{N-[(2R)-2-hydroxy-3,3-dimethyl-4-phosphonatooxybutanoyl]-beta-alanyl}-L-cysteinate + 2 protium(1+)  (intracellular)
   Genes: spq:SPAB_04628
   Evidence: PMID 9847135

Genes: spq:SPAB_04848, spq:SPAB_00645, spq:SPAB_04555, spq:SPAB_00223, spq:SPAB_00222, spq:SPAB_00175, spq:SPAB_00349, spq:SPAB_03184, spq:SPAB_05126, spq:SPAB_04628, spq:SPAB_00353, spq:SPAB_03148, GCXI-530, spq:SPAB_00225, GCXI-403, spq:SPAB_04386, spq:SPAB_04849, GCXI-5016, spq:SPAB_04854, spq:SPAB_00147, spq:SPAB_00148, spq:SPAB_04717, spq:SPAB_04719, spq:SPAB_04846, spq:SPAB_04847, spq:SPAB_04624

Subsystem: Pantothenate and CoA biosynthesis